filtered-Reactions.tbl (DriesClose/Validation-PaRMMoSaHN): L-proline biosynthesis III
Organism: an organism or community that the file does not name
5 reactions and 1 gene.

- NAD + trans-4-Hydroxy-L-proline => 2 H+ + NADH + 3-Hydroxy-L-1-pyrroline-5-carboxylate in the cytosol. trans-4-Hydroxy-L-proline:NAD+ 5-oxidoreductase (EC 1.5.1.2), encoded by EGBHEG_11785.
- NADP + trans-4-Hydroxy-L-proline => 2 H+ + NADPH + 3-Hydroxy-L-1-pyrroline-5-carboxylate in the cytosol. trans-4-Hydroxy-L-proline:NADP+ 5-oxidoreductase (EC 1.5.1.2), encoded by EGBHEG_11785.
- 2 H+ + NADH + 1-Pyrroline-5-carboxylate => NAD + L-Proline in the cytosol. L-Proline:NAD+ 5-oxidoreductase (EC 1.5.1.2), encoded by EGBHEG_11785.
- L-Proline + Ubiquinone-8 => H+ + 1-Pyrroline-5-carboxylate + Ubiquinol-8 in the cytosol. proline oxidase (EC 1.5.1.2), encoded by EGBHEG_11785.
- 2 H+ + NADPH + 1-Pyrroline-5-carboxylate => NADP + L-Proline in the cytosol. L-Proline:NADP+ 5-oxidoreductase (EC 1.5.1.2), encoded by EGBHEG_11785.